One subsystem of The Consensus Genome-Scale Metabolic Model of Yeast (hongzhonglu/digital_cell_course), a genome-scale metabolic model of Saccharomyces cerevisiae S288C: 9 reactions and 7 genes.

reaction | equation | compartment | EC | gene rule | PMID
aldehyde dehydrogenase (tryptophol, NAD) | H+ + indol-3-ylacetaldehyde + NADH → NAD + tryptophol | cytoplasm | 1.1.1.-, 1.1.1.1, 1.1.1.284 | ADH5 [YBR145W] or SFA1 [YDL168W] or ADH1 [YOL086C] | 12702265
aldehyde dehydrogenase (tryptophol, NAD) | H+ + indol-3-ylacetaldehyde + NADH → NAD + tryptophol | mitochondrion | 1.1.1.1 | ADH4 [YGL256W] or ADH3 [YMR083W] | 12499363
tyrosine transaminase | 3-(4-hydroxyphenyl)pyruvate + L-glutamate ⇌ 2-oxoglutarate + L-tyrosine | cytoplasm | 2.6.1.39, 2.6.1.57 | ARO8 [YGL202W] | 9491082, 9491083
tyrosine transaminase | 3-(4-hydroxyphenyl)pyruvate + L-glutamate → 2-oxoglutarate + L-tyrosine | peroxisome | 2.6.1.1 | AAT2 [YLR027C] | -
acid phosphatase / phosphotransferase | H2O + O(4)-phospho-L-tyrosine → L-tyrosine + phosphate | cytoplasm | - | - | -
4-Hydroxyphenylpyruvate:oxygen oxidoreductase (hydroxylating,decarboxylating) | 3-(4-hydroxyphenyl)pyruvate + oxygen → CO2 + homogentisate | cytoplasm | 1.13.11.27 | - | -
Homogentisate:oxygen 1,2-oxidoreductase (decyclizing) | oxygen + homogentisate → H+ + 4-maleylacetoacetate | cytoplasm | 1.13.11.5 | - | -
4-Maleylacetoacetate cis-trans-isomerase | 4-maleylacetoacetate → 4-fumarylacetoacetate | cytoplasm | 5.2.1.2 | - | -
4-fumarylacetoacetate fumarylhydrolase | H2O + 4-fumarylacetoacetate → fumarate + H+ + acetoacetate | cytoplasm | 3.7.1.2 | - | -

Genes: ADH5, SFA1, ADH1, ADH4, ADH3, ARO8, AAT2

Subsystem: Tyrosine metabolism